# De Novo Triacylglycerol Biosynthesis TG(16:1(9Z)/20:2(11Z,14Z)/18:1(11Z)) (SMP0159314)

Organism: Bos taurus
Category: Metabolite Pathway / Metabolic
Propagated by homology from SMP0032866

## Summary
A triglyceride (TG, triacylglycerol, TAG, or triacylglyceride) is an ester derived from glycerol and three fatty acids. Triglycerides are the main constituents of body fat in humans and other animals, as well as vegetable fat. They are also present in the blood to enable the bidirectional transference of adipose fat and blood glucose from the liver, and are a major component of human skin oils. (Wikipedia) De novo biosynthesis of triglycerides is also known as the phosphatidic acid pathway, and it is mainly associated with the liver and adipose tissue. All membrane-localized enzymes are coloured dark green in the image. First, dihydroxyacetone phosphate (or glycerone phosphate) from glycolysis is used by the cytosolic enzyme glycerol-3-phosphate dehydrogenase [NAD(+)] to synthesize sn-glycerol 3-phosphate. Second, the mitochondrial outer membrane enzyme glycerol-3-phosphate acyltransferase esterifies an acyl-group to the sn-1 position of sn-glycerol 3-phosphate to form 1-acyl-sn-glycerol 3-phosphate (lysophosphatidic acid or LPA). The next three steps are localized to the endoplasmic reticulum membrane. The enzyme 1-acyl-sn-glycerol-3-phosphate acyltransferase converts LPA into phosphatidic acid (1,2-diacyl-sn-glycerol 3-phosphate) by esterifying an acyl-group to the sn-2 position of the glycerol backbone. Next, magnesium-dependent phosphatidate phosphatase catalyzes the conversion of phosphatidic acid into diacylglycerol. Last, the enzyme diacylglycerol O-acyltransferase synthesizes triacylglycerol from diacylglycerol and a fatty acyl-CoA.

## Reactions among these elements
1. Dihydroxyacetone phosphate + NADH => Glycerol 3-phosphate + NAD; enzyme: Glycerol-3-phosphate dehydrogenase [NAD(+)], cytoplasmic (GPD1)
2. Palmitoleyl-CoA + Glycerol 3-phosphate => Coenzyme A + LysoPA(16:1(9Z)/0:0); enzyme: Glycerol-3-phosphate acyltransferase (GNPAT), glycerol-3-phosphate acyltransferase
3. LysoPA(16:1(9Z)/0:0) + Eicosadienoyl-CoA => Coenzyme A + PA(16:1(9Z)/20:2(11Z,14Z)); enzyme: 1-Acyl-sn-glycerol-3-phosphate acyltransferase (AGPAT1)
4. PA(16:1(9Z)/20:2(11Z,14Z)) + Water => DG(16:1(9Z)/20:2(11Z,14Z)/0:0) + Phosphate; enzyme: Phosphatidate phosphatase
5. DG(16:1(9Z)/20:2(11Z,14Z)/0:0) + cis-Vaccenoyl-CoA => TG(16:1(9Z)/20:2(11Z,14Z)/18:1(11Z)) + Coenzyme A; enzyme: Diacylglycerol O-acyltransferase

## Proteins
Glycerol-3-phosphate dehydrogenase [NAD(+)], cytoplasmic (GPD1, Q5EA88)

## Metabolites
cis-Vaccenoyl-CoA; Coenzyme A; DG(16:1(9Z)/20:2(11Z,14Z)/0:0); Dihydroxyacetone phosphate; Eicosadienoyl-CoA; Glycerol 3-phosphate; Hydrogen Ion; LysoPA(16:1(9Z)/0:0); NAD; NADH; PA(16:1(9Z)/20:2(11Z,14Z)); Palmitoleyl-CoA; Phosphate; TG(16:1(9Z)/20:2(11Z,14Z)/18:1(11Z)); Water

## References
PMID 16305752, PMID 16276094, PMID 11860120, PMID 19393038, PMID 11827942, PMID 12077321